Rhodopseudomonas palustris CGA009 (ModelSEED/ProjectNotebooks): D-Glutamine and D-glutamate metabolism
Organism: Rhodopseudomonas palustris CGA009
3 reactions and 3 genes.
The model file names no subsystems; reactions are grouped by the subsystem or pathway that their identifiers have in BiGG, VMH, KEGG or MetaCyc, so a group may be only a fragment of its pathway.

reaction | equation | compartment | EC | gene rule | PMID
rxn00193: L-Glutamate racemase | L-Glutamate <=> D-Glutamate | cytosol | 5.1.1.3 | peg_1582 | -
rxn02008: UDP-N-acetylmuramoyl-L-alanine:D-glutamate ligase(ADP-forming) | ATP + D-Glutamate + UDP-N-acetylmuramoyl-L-alanine => UDP-N-acetylmuramoyl-L-alanyl-D-glutamate + Phosphate + ADP + H+ | cytosol | 6.3.2.9 | peg_3513 | -
rxn02286: UDP-N-acetylmuramate:L-alanine ligase (ADP-forming) | ATP + UDP-MurNAc + L-Alanine => Phosphate + UDP-N-acetylmuramoyl-L-alanine + ADP + H+ | cytosol | 6.3.2.8 | peg_3510 | -

Genes: peg_1582, peg_3510, peg_3513